A KEGG organism pathway
Organism: Proteiniphilum propionicum (Prokaryotes > Bacteria > Bacteroidota > Proteiniphilum)
Projected from a reference pathway through KEGG orthologs, so not all of it need apply to this organism.
Only part of this genome's gene assignments is listed here.

Reaction sequence 1
Step 1: Pyruvate => (S)-2-Acetolactate. (S)-2-Acetolactate + CO2 <=> 2 Pyruvate (R00226, EC 2.2.1.6). Catalysed by acetolactate synthase I/II/III large subunit: ilvB (KDN43_14690); acetolactate synthase I/III small subunit: ilvN (KDN43_14685).
Step 2: (S)-2-Acetolactate <=> 3-Hydroxy-3-methyl-2-oxobutanoic acid (R05071, EC 1.1.1.86). Catalysed by ketol-acid reductoisomerase: ilvC (KDN43_14680).
Step 3: 3-Hydroxy-3-methyl-2-oxobutanoic acid => (R)-2,3-Dihydroxy-3-methylbutanoate. (R)-2,3-Dihydroxy-3-methylbutanoate + NADP+ <=> 3-Hydroxy-3-methyl-2-oxobutanoic acid + NADPH + H+ (R04440, EC 1.1.1.86). Catalysed by ketol-acid reductoisomerase: ilvC.
- Alternative to steps 2-3: (S)-2-Acetolactate => (R)-2,3-Dihydroxy-3-methylbutanoate. (R)-2,3-Dihydroxy-3-methylbutanoate + NADP+ <=> (S)-2-Acetolactate + NADPH + H+ (R04439, EC 1.1.1.86). Catalysed by ketol-acid reductoisomerase: ilvC.
Step 4: (R)-2,3-Dihydroxy-3-methylbutanoate => 3-Methyl-2-oxobutanoic acid. (R)-2,3-Dihydroxy-3-methylbutanoate <=> 3-Methyl-2-oxobutanoic acid + H2O (R04441, EC 4.2.1.9). Catalysed by dihydroxy-acid dehydratase: ilvD (KDN43_14695).
Step 5: 3-Methyl-2-oxobutanoic acid <=> L-Valine. L-Valine + 2-Oxoglutarate <=> 3-Methyl-2-oxobutanoic acid + L-Glutamate (R01214, EC 2.6.1.42). Catalysed by branched-chain amino acid aminotransferase: KDN43_04010.
Step 6: New starting compound: 2-Oxobutanoate => (S)-2-Aceto-2-hydroxybutanoate. Pyruvate + 2-Oxobutanoate <=> (S)-2-Aceto-2-hydroxybutanoate + CO2 (R08648, EC 2.2.1.6). Catalysed by acetolactate synthase I/II/III large subunit: ilvB; acetolactate synthase I/III small subunit: ilvN.
Step 7: (S)-2-Aceto-2-hydroxybutanoate <=> (R)-3-Hydroxy-3-methyl-2-oxopentanoate (R05069, EC 1.1.1.86). Catalysed by ketol-acid reductoisomerase: ilvC.
Step 8: (R)-3-Hydroxy-3-methyl-2-oxopentanoate => (R)-2,3-Dihydroxy-3-methylpentanoate. (R)-2,3-Dihydroxy-3-methylpentanoate + NADP+ <=> (R)-3-Hydroxy-3-methyl-2-oxopentanoate + NADPH + H+ (R05068, EC 1.1.1.86). Catalysed by ketol-acid reductoisomerase: ilvC.
Step 9: (R)-2,3-Dihydroxy-3-methylpentanoate => (S)-3-Methyl-2-oxopentanoic acid. (R)-2,3-Dihydroxy-3-methylpentanoate <=> (S)-3-Methyl-2-oxopentanoic acid + H2O (R05070, EC 4.2.1.9). Catalysed by dihydroxy-acid dehydratase: ilvD.
Step 10: (S)-3-Methyl-2-oxopentanoic acid <=> L-Isoleucine. L-Isoleucine + 2-Oxoglutarate <=> (S)-3-Methyl-2-oxopentanoic acid + L-Glutamate (R02199, EC 2.6.1.42). Catalysed by branched-chain amino acid aminotransferase: KDN43_04010.

Reaction sequence 2
Step 1: 3-Methyl-2-oxobutanoic acid + Acetyl-CoA => alpha-Isopropylmalate. alpha-Isopropylmalate + CoA <=> Acetyl-CoA + 3-Methyl-2-oxobutanoic acid + H2O (R01213, EC 2.3.3.13). Catalysed by 2-isopropylmalate synthase: KDN43_14720.
Step 2: alpha-Isopropylmalate => (2R,3S)-3-Isopropylmalate. alpha-Isopropylmalate <=> 2-Isopropylmaleate + H2O (R03968, EC 4.2.1.33). Catalysed by 3-isopropylmalate/(R)-2-methylmalate dehydratase large subunit: leuC (KDN43_14715); 3-isopropylmalate/(R)-2-methylmalate dehydratase small subunit: leuD (KDN43_14710). Then: (2R,3S)-3-Isopropylmalate <=> 2-Isopropylmaleate + H2O (R04001, EC 4.2.1.33). Catalysed by 3-isopropylmalate/(R)-2-methylmalate dehydratase large subunit: leuC; 3-isopropylmalate/(R)-2-methylmalate dehydratase small subunit: leuD.
Step 3: (2R,3S)-3-Isopropylmalate => 4-Methyl-2-oxopentanoate. (2R,3S)-3-Isopropylmalate + NAD+ <=> (2S)-2-Isopropyl-3-oxosuccinate + NADH + H+ (R04426, EC 1.1.1.85). Catalysed by 3-isopropylmalate dehydrogenase: leuB (KDN43_14700). Then: 4-Methyl-2-oxopentanoate + CO2 <=> (2S)-2-Isopropyl-3-oxosuccinate (R01652). Non-enzymatic.

Reaction sequence 3 (genes listed for only part of it)
Step 1: Pyruvate => (R)-2-Methylmalate. Reaction R07399.
Step 2: (R)-2-Methylmalate => 2-Methylmaleate. (R)-2-Methylmalate <=> 2-Methylmaleate + H2O (R03896, EC 4.2.1.35). Catalysed by 3-isopropylmalate/(R)-2-methylmalate dehydratase large subunit: leuC; 3-isopropylmalate/(R)-2-methylmalate dehydratase small subunit: leuD.
Step 3: 2-Methylmaleate => D-erythro-3-Methylmalate. 2-Methylmaleate + H2O <=> D-erythro-3-Methylmalate (R03898, EC 4.2.1.35). Catalysed by 3-isopropylmalate/(R)-2-methylmalate dehydratase large subunit: leuC; 3-isopropylmalate/(R)-2-methylmalate dehydratase small subunit: leuD.
Step 4: D-erythro-3-Methylmalate => 2-Oxobutanoate. 2-Oxobutanoate + CO2 + NADH + H+ <=> D-erythro-3-Methylmalate + NAD+ (R00994, EC 1.1.1.85). Catalysed by 3-isopropylmalate dehydrogenase: leuB.

Reaction sequence 4 (genes listed for only part of it)
Step 1: Pyruvate + Thiamin diphosphate => 2-(alpha-Hydroxyethyl)thiamine diphosphate. Pyruvate + Thiamin diphosphate <=> 2-(alpha-Hydroxyethyl)thiamine diphosphate + CO2 (R00014, EC 1.2.4.1, 2.2.1.6). Catalysed by pyruvate dehydrogenase E1 component subunit alpha: pdhA (KDN43_09040); acetolactate synthase I/II/III large subunit: ilvB; acetolactate synthase I/III small subunit: ilvN.
Step 2: 2-(alpha-Hydroxyethyl)thiamine diphosphate + Enzyme N6-(lipoyl)lysine <=> [Dihydrolipoyllysine-residue acetyltransferase] S-acetyldihydrolipoyllysine + Thiamin diphosphate (R03270, EC 1.2.4.1). Catalysed by pyruvate dehydrogenase E1 component subunit alpha: pdhA.
Step 3: [Dihydrolipoyllysine-residue acetyltransferase] S-acetyldihydrolipoyllysine => Acetyl-CoA + Enzyme N6-(dihydrolipoyl)lysine. Reaction R02569.
- Alternative to steps 1-3: Pyruvate => Acetyl-CoA. Pyruvate + CoA + NAD+ <=> Acetyl-CoA + CO2 + NADH + H+ (R00209, EC 1.2.1.104). Catalysed by pyruvate dehydrogenase E1 component subunit alpha: pdhA; dihydrolipoyl dehydrogenase: lpdA (KDN43_07715), lpdA (KDN43_08630). Alternatively: 2 Reduced ferredoxin + Acetyl-CoA + CO2 + 2 H+ <=> 2 Oxidized ferredoxin + Pyruvate + CoA (R01196, EC 1.2.7.1, 1.2.7.11). Catalysed by 2-oxoglutarate/2-oxoacid ferredoxin oxidoreductase subunit alpha: KDN43_08780; 2-oxoglutarate/2-oxoacid ferredoxin oxidoreductase subunit beta: KDN43_08775, KDN43_15750; pyruvate-ferredoxin/flavodoxin oxidoreductase: nifJ (KDN43_00350). Alternatively: Pyruvate + CoA + Oxidized flavodoxin <=> Acetyl-CoA + CO2 + Reduced flavodoxin (R10866, EC 1.2.8.1). Catalysed by pyruvate-ferredoxin/flavodoxin oxidoreductase: nifJ.
Step 4: Enzyme N6-(dihydrolipoyl)lysine => Enzyme N6-(lipoyl)lysine. Enzyme N6-(dihydrolipoyl)lysine + NAD+ <=> Enzyme N6-(lipoyl)lysine + NADH + H+ (R07618, EC 1.8.1.4). Catalysed by dihydrolipoyl dehydrogenase: lpdA.

Further reactions
- N-Acetyl-L-glutamate => N-Acetyl-L-glutamate 5-phosphate. ATP + N-Acetyl-L-glutamate <=> ADP + N-Acetyl-L-glutamate 5-phosphate (R02649, EC 2.7.2.8). Catalysed by acetylglutamate kinase: argB (KDN43_01080).
- N-Acetyl-L-glutamate 5-semialdehyde => N-Acetylornithine. N-Acetylornithine + 2-Oxoglutarate <=> N-Acetyl-L-glutamate 5-semialdehyde + L-Glutamate (R02283, EC 2.6.1.11). Catalysed by acetylornithine/N-succinyldiaminopimelate aminotransferase: KDN43_01070.
- 2-Oxoglutarate => Succinyl-CoA. 2 Reduced ferredoxin + Succinyl-CoA + CO2 + 2 H+ <=> 2 Oxidized ferredoxin + 2-Oxoglutarate + CoA (R01197, EC 1.2.7.11, 1.2.7.3). Catalysed by 2-oxoglutarate/2-oxoacid ferredoxin oxidoreductase subunit alpha: KDN43_08780; 2-oxoglutarate/2-oxoacid ferredoxin oxidoreductase subunit beta: KDN43_08775, KDN43_15750.
- 2-Oxoglutarate => Succinyl-CoA. 2-Oxoglutarate + CoA + NAD+ <=> Succinyl-CoA + CO2 + NADH + H+ (R08549, EC 1.2.1.105). Catalysed by dihydrolipoyl dehydrogenase: lpdA.
- 2-Oxoadipate => Glutaryl-CoA. 2-Oxoadipate + CoA + NAD+ <=> Glutaryl-CoA + CO2 + NADH + H+ (R01933, EC 1.2.1.-). Catalysed by dihydrolipoyl dehydrogenase: lpdA.
- 3-Methyl-2-oxobutanoic acid => 2-Methylpropanoyl-CoA. 3-Methyl-2-oxobutanoic acid + CoA + NAD+ <=> 2-Methylpropanoyl-CoA + CO2 + NADH + H+ (R01210, EC 1.2.1.25). Catalysed by dihydrolipoyl dehydrogenase: lpdA.
- 2-Oxobutanoate <=> (S)-2-Aminobutanoate. (S)-2-Aminobutanoate + 2-Oxoglutarate <=> 2-Oxobutanoate + L-Glutamate (R10991, EC 2.6.1.42). Catalysed by branched-chain amino acid aminotransferase: KDN43_04010.
- (S)-3-Methyl-2-oxopentanoic acid => (S)-2-Methylbutanoyl-CoA. (S)-3-Methyl-2-oxopentanoic acid + CoA + NAD+ <=> (S)-2-Methylbutanoyl-CoA + CO2 + NADH + H+ (R03171, EC 1.2.1.25). Catalysed by dihydrolipoyl dehydrogenase: lpdA.
- alpha-Isopropylmalate => (2R,3S)-3-Isopropylmalate. (2R,3S)-3-Isopropylmalate <=> alpha-Isopropylmalate (R10170, EC 4.2.1.33). Catalysed by 3-isopropylmalate/(R)-2-methylmalate dehydratase large subunit: leuC; 3-isopropylmalate/(R)-2-methylmalate dehydratase small subunit: leuD.
- (2R,3S)-3-Isopropylmalate => 4-Methyl-2-oxopentanoate. (2R,3S)-3-Isopropylmalate + NAD+ <=> 4-Methyl-2-oxopentanoate + CO2 + NADH + H+ (R10052, EC 1.1.1.85). Catalysed by 3-isopropylmalate dehydrogenase: leuB.
- 4-Methyl-2-oxopentanoate <=> L-Leucine. L-Leucine + 2-Oxoglutarate <=> 4-Methyl-2-oxopentanoate + L-Glutamate (R01090, EC 2.6.1.42). Catalysed by branched-chain amino acid aminotransferase: KDN43_04010.
- 4-Methyl-2-oxopentanoate => 3-Methylbutanoyl-CoA. 4-Methyl-2-oxopentanoate + CoA + NAD+ <=> 3-Methylbutanoyl-CoA + CO2 + NADH + H+ (R01651, EC 1.2.1.25). Catalysed by dihydrolipoyl dehydrogenase: lpdA.
- 2-(2'-Methylthio)ethylmalic acid <=> 3-(2'-Methylthio)ethylmalic acid (R08620, EC 4.2.1.170). Catalysed by 3-isopropylmalate/(R)-2-methylmalate dehydratase large subunit: leuC.
- Links 2-Oxo-5-methylthiopentanoic acid and Homomethionine. 2-Oxo-5-methylthiopentanoic acid + L-Amino acid <=> Homomethionine + 2-Oxo acid (R08622, EC 2.6.1.-). Catalysed by branched-chain amino acid aminotransferase: KDN43_04010.
- 2-(3'-Methylthio)propylmalic acid <=> 3-(3'-Methylthio)propylmalic acid (R08624, EC 4.2.1.170). Catalysed by 3-isopropylmalate/(R)-2-methylmalate dehydratase large subunit: leuC.
- Links 2-Oxo-6-methylthiohexanoic acid and Dihomomethionine. 2-Oxo-6-methylthiohexanoic acid + L-Amino acid <=> Dihomomethionine + 2-Oxo acid (R08626, EC 2.6.1.-). Catalysed by branched-chain amino acid aminotransferase: KDN43_04010.
- 2-(4'-Methylthio)butylmalic acid <=> 3-(4'-Methylthio)butylmalic acid (R08628, EC 4.2.1.170). Catalysed by 3-isopropylmalate/(R)-2-methylmalate dehydratase large subunit: leuC.
- 2-(5'-Methylthio)pentylmalic acid <=> 3-(5'-Methylthio)pentylmalic acid (R08634, EC 4.2.1.170). Catalysed by 3-isopropylmalate/(R)-2-methylmalate dehydratase large subunit: leuC.
- 2-(6'-Methylthio)hexylmalic acid <=> 3-(6'-Methylthio)hexylmalic acid (R08641, EC 4.2.1.170). Catalysed by 3-isopropylmalate/(R)-2-methylmalate dehydratase large subunit: leuC.
- 2-(7'-Methylthio)heptylmalic acid <=> 3-(7'-Methylthio)heptylmalic acid (R08645, EC 4.2.1.170). Catalysed by 3-isopropylmalate/(R)-2-methylmalate dehydratase large subunit: leuC.

Name of this pathway: 2-Oxocarboxylic acid metabolism - Proteiniphilum propionicum
KEGG pathway proj01210
Class: Pathway map

2-Oxocarboxylic acids, also called 2-oxo acids and alpha-keto acids, are the most elementary set of metabolites that includes pyruvate (2-oxopropanoate), 2-oxobutanoate, oxaloacetate (2-oxosuccinate) and 2-oxoglutarate. This diagram illustrates the architecture of chain extension and modification reaction modules for 2-oxocarboxylic acids. The chain extension module RM001 is a tricarboxylic pathway where acetyl-CoA derived carbon is used to extend the chain length by one. The chain modification modules RM002 (including RM032) and RM033, together with a reductive amination step (RC00006 or RC00036), generate basic and branched-chain amino acids, respectively. The modification module RM030 is used in the biosynthesis of glucosinolates, a class of plant secondary metabolites, for conversion to oxime followed by addition of thio-glucose moiety. Furthermore, the chain extension from 2-oxoadipate to 2-oxosuberate is followed by coenzyme B biosynthesis in methonogenic archaea.

Modules complete in this genome
- Valine/isoleucine biosynthesis, pyruvate => valine / 2-oxobutanoate => isoleucine (M00019)
- Citrate cycle, second carbon oxidation, 2-oxoglutarate => oxaloacetate (M00011)
- Isoleucine biosynthesis, pyruvate => 2-oxobutanoate (M00535)
- Leucine biosynthesis, 2-oxoisovalerate => 2-oxoisocaproate (M00432)
- Pyruvate oxidation, pyruvate => acetyl-CoA (M00307)
